De Novo Triacylglycerol Biosynthesis TG(18:2(9Z,12Z)/20:0/20:4(8Z,11Z,14Z,17Z)) (SMP0075464, PW076480)

Organism: Bos taurus
Category: Metabolic

Summary
A triglyceride (TG, triacylglycerol, TAG, or triacylglyceride) is an ester derived from glycerol and three fatty acids. Triglycerides are the main constituents of body fat in humans and other animals, as well as vegetable fat. They are also present in the blood to enable the bidirectional transference of adipose fat and blood glucose from the liver, and are a major component of human skin oils (Wikipedia). De novo biosynthesis of triglycerides is also known as the phosphatidic acid pathway, and it is mainly associated with the liver and adipose tissue. All membrane-localized enzymes are coloured dark green in the image. First, dihydroxyacetone phosphate (or glycerone phosphate) from glycolysis is used by the cytosolic enzyme glycerol-3-phosphate dehydrogenase [NAD(+)] to synthesize sn-glycerol 3-phosphate. Second, the mitochondrial outer membrane enzyme glycerol-3-phosphate acyltransferase esterifies an acyl-group to the sn-1 position of sn-glycerol 3-phosphate to form 1-acyl-sn-glycerol 3-phosphate (lysophosphatidic acid or LPA). The next three steps are localized to the endoplasmic reticulum membrane. The enzyme 1-acyl-sn-glycerol-3-phosphate acyltransferase converts LPA into phosphatidic acid (1,2-diacyl-sn-glycerol 3-phosphate) by esterifying an acyl-group to the sn-2 position of the glycerol backbone. Next, magnesium-dependent phosphatidate phosphatase catalyzes the conversion of phosphatidic acid into diacylglycerol. Last, the enzyme diacylglycerol O-acyltransferase synthesizes triacylglycerol from diacylglycerol and a fatty acyl-CoA.

Reactions
1. NADH + Dihydroxyacetone phosphate + Hydrogen Ion => NAD + Glycerol 3-phosphate; catalysed by Glycerol-3-phosphate dehydrogenase [NAD(+)], cytoplasmic (GPD1)
2. Linoleoyl-CoA + Glycerol 3-phosphate => Coenzyme A + LPA(18:2(9Z,12Z)/0:0); catalysed by Dihydroxyacetone phosphate acyltransferase (GNPAT)
3. Transport: LPA(18:2(9Z,12Z)/0:0) [Mitochondrial Outer Membrane] => LPA(18:2(9Z,12Z)/0:0) [Endoplasmic Reticulum Membrane]
4. Eicosanoyl-CoA + LPA(18:2(9Z,12Z)/0:0) => Coenzyme A + PA(18:2(9Z,12Z)/20:0); catalysed by 1-acyl-sn-glycerol-3-phosphate acyltransferase alpha (AGPAT1)
5. PA(18:2(9Z,12Z)/20:0) + Water => DG(18:2(9Z,12Z)/20:0/0:0) + Phosphate; catalysed by Lipin 1 (LPIN1)
6. DG(18:2(9Z,12Z)/20:0/0:0) + Eicosatetraenoyl-CoA => Coenzyme A + TG(18:2(9Z,12Z)/20:0/20:4(8Z,11Z,14Z,17Z)); catalysed by Diacylglycerol O-acyltransferase 1 (DGAT1)

Linked pathways
Glycolysis via Dihydroxyacetone phosphate

Proteins
Glycerol-3-phosphate dehydrogenase [NAD(+)], cytoplasmic (GPD1, Q5EA88); Dihydroxyacetone phosphate acyltransferase (GNPAT, A4IF87); Lipin 1 (LPIN1, E1BPE8); Diacylglycerol O-acyltransferase 1 (DGAT1, Q8MK44); 1-acyl-sn-glycerol-3-phosphate acyltransferase alpha (AGPAT1, Q95JH2)

Metabolites
Coenzyme A; DG(18:2(9Z,12Z)/20:0/0:0); Dihydroxyacetone phosphate; Eicosanoyl-CoA; Eicosatetraenoyl-CoA; Glycerol 3-phosphate; Hydrogen Ion; LPA(18:2(9Z,12Z)/0:0); Linoleoyl-CoA; NAD; NADH; PA(18:2(9Z,12Z)/20:0); Phosphate; TG(18:2(9Z,12Z)/20:0/20:4(8Z,11Z,14Z,17Z)); Water